1111729.3 (emmamglass/ProbioticsAndWomensHealth): Chloroalkane and chloroalkene degradation
Organism: Corynebacterium sputi DSM 45148
4 reactions and 7 genes.
The model file names no subsystems; reactions are grouped by the subsystem or pathway that their identifiers have in BiGG, VMH, KEGG or MetaCyc, so a group may be only a fragment of its pathway.
Identifiers like chm:B842_11620 are KEGG genes, often of other species, which seem to stand in for this genome's matching genes.

1. cis-3-Chloroacrylic acid chlorohydrolase (rxn06907_c), EC 3.8.1.-
   cis-3-Chloroacrylic acid + H2O <-> Cl- + H+ + 3-Oxopropanoate  (cytosol)
   Genes: ag:AAR00932

2. cis-3-Chloro-2-propene-1-ol:NAD+ oxidoreductase (rxn14089_c), EC 1.1.1.1
   cis-3-Chloro-2-propene-1-ol + NAD <-> cis-3-Chloroallyl aldehyde + NADH + H+  (cytosol)
   Genes: chm:B842_11620 or snz:DC008_01095 or ncl:C5F47_08205

3. ethylene oxide hydrolase (rxn04074_c), EC 3.3.2.10
   1,2-Ethanediol -> Ethylene oxide + H2O  (cytosol)
   Genes: tbh:Tbon_07320

4. Reduced Ferredoxin:Acetylene Oxidoreductase (Atp-Hydrolysing) (rxn06926_c), EC 1.18.6.1
   Ethyne + H2O + ATP + H+ + Reducedferredoxin <-> Ethylene + ADP + Phosphate + Oxidizedferredoxin  (cytosol)
   Genes: yan:AYJ57_00190 or geo:Geob_2455

Genes: ag:AAR00932, chm:B842_11620, snz:DC008_01095, ncl:C5F47_08205, tbh:Tbon_07320, yan:AYJ57_00190, geo:Geob_2455